Biosynthesis of secondary metabolites - Pseudoalteromonas luteoviolacea (part 3 of 3)
KEGG pathway plz01110
Organism: Pseudoalteromonas luteoviolacea (Prokaryotes > Bacteria > other Gammaproteobacteria > Pseudoalteromonas)
The steps and any description are KEGG's general ones. This genome's genes are matched to them by orthology.

Further reactions:
* Phosphatidylcholine <=> 1,2-Diacyl-sn-glycerol. Phosphatidylcholine + H2O <=> 1,2-Diacyl-sn-glycerol + Choline phosphate (R01312, EC 3.1.4.3). Catalysed by phospholipase C: S4054249_13390.
* Phosphatidylcholine <=> (9Z,12Z,15Z)-Octadecatrienoic acid. Phosphatidylcholine + H2O <=> 1-Acyl-sn-glycero-3-phosphocholine + (9Z,12Z,15Z)-Octadecatrienoic acid (R07859, EC 3.1.1.4). Catalysed by phospholipase A1/A2: S4054249_19640.
* Phosphatidylcholine <=> (9Z,12Z,15Z)-Octadecatrienoic acid. Phosphatidylcholine + H2O <=> 2-Acyl-sn-glycero-3-phosphocholine + (9Z,12Z,15Z)-Octadecatrienoic acid (R07860, EC 3.1.1.32). Catalysed by phospholipase A1/A2: S4054249_19640.
* Phosphatidylethanolamine <=> 1,2-Diacyl-sn-glycerol. Phosphatidylethanolamine + H2O <=> 1,2-Diacyl-sn-glycerol + Ethanolamine phosphate (R02052, EC 3.1.4.3). Catalysed by phospholipase C: S4054249_13390.
* ADP <=> ATP. ATP + NDP <=> ADP + Nucleoside triphosphate (R00331, EC 2.7.4.6). Catalysed by nucleoside-diphosphate kinase: S4054249_03985.
* L-Glutamate 5-semialdehyde <=> L-Glutamyl 5-phosphate. L-Glutamate 5-semialdehyde + Orthophosphate + NADP+ <=> L-Glutamyl 5-phosphate + NADPH + H+ (R03313, EC 1.2.1.41). Catalysed by glutamate-5-semialdehyde dehydrogenase: S4054249_04130.
* N-Acetyl-L-glutamate 5-semialdehyde <=> N-Acetyl-L-glutamate 5-phosphate. N-Acetyl-L-glutamate 5-semialdehyde + Orthophosphate + NADP+ <=> N-Acetyl-L-glutamate 5-phosphate + NADPH + H+ (R03443, EC 1.2.1.38). Catalysed by N-acetyl-gamma-glutamyl-phosphate reductase: S4054249_18400.
* S-Adenosylmethioninamine + Putrescine <=> Spermidine. S-Adenosylmethioninamine + Putrescine <=> 5'-Methylthioadenosine + Spermidine (R01920, EC 2.5.1.16). Catalysed by spermidine synthase: S4054249_00800, S4054249_02670, S4054249_07760.
* sn-Glycerol 3-phosphate <=> Glycerone phosphate. sn-Glycerol 3-phosphate + NAD+ <=> Glycerone phosphate + NADH + H+ (R00842, EC 1.1.1.94). Catalysed by glycerol-3-phosphate dehydrogenase (NAD(P)+): S4054249_03695.
* sn-Glycerol 3-phosphate <=> Glycerone phosphate. sn-Glycerol 3-phosphate + NADP+ <=> Glycerone phosphate + NADPH + H+ (R00844, EC 1.1.1.94). Catalysed by glycerol-3-phosphate dehydrogenase (NAD(P)+): S4054249_03695.
* sn-Glycerol 3-phosphate <=> 1-Acyl-sn-glycerol 3-phosphate. sn-Glycerol 3-phosphate + Acyl-CoA <=> 1-Acyl-sn-glycerol 3-phosphate + CoA (R00851, EC 2.3.1.15). Catalysed by glycerol-3-phosphate O-acyltransferase: S4054249_01165.
* sn-Glycerol 3-phosphate <=> 1-Acyl-sn-glycerol 3-phosphate. Acyl phosphate + sn-Glycerol 3-phosphate <=> 1-Acyl-sn-glycerol 3-phosphate + Orthophosphate (R12241, EC 2.3.1.275). Catalysed by acyl phosphate:glycerol-3-phosphate acyltransferase: S4054249_04810.
* D-Ribulose 5-phosphate <=> D-Xylulose 5-phosphate (R01529, EC 5.1.3.1). Catalysed by ribulose-phosphate 3-epimerase: S4054249_01405.
* 2-Polyprenyl-6-methoxyphenol <=> 2-Polyprenyl-6-methoxy-1,4-benzoquinone. 2-Polyprenyl-6-methoxyphenol + Oxygen <=> 2-Polyprenyl-6-methoxy-1,4-benzoquinone + H2O (R08773, EC 1.14.13.-). Catalysed by 2-octaprenyl-6-methoxyphenol hydroxylase: S4054249_02555.
* 2-Polyprenyl-6-methoxy-1,4-benzoquinone <=> 2-Polyprenyl-3-methyl-6-methoxy-1,4-benzoquinone. 2-Polyprenyl-6-methoxy-1,4-benzoquinone + S-Adenosyl-L-methionine <=> 2-Polyprenyl-3-methyl-6-methoxy-1,4-benzoquinone + S-Adenosyl-L-homocysteine (R08774). Catalysed by demethylmenaquinone methyltransferase / 2-methoxy-6-polyprenyl-1,4-benzoquinol methylase: ubiE.
* 2-Polyprenyl-3-methyl-6-methoxy-1,4-benzoquinone <=> 2-Polyprenyl-3-methyl-5-hydroxy-6-methoxy-1,4-benzoquinone. 2-Polyprenyl-3-methyl-6-methoxy-1,4-benzoquinone + Reduced acceptor + Oxygen <=> 2-Polyprenyl-3-methyl-5-hydroxy-6-methoxy-1,4-benzoquinone + Acceptor + H2O (R08775, EC 1.14.13.-). Catalysed by 3-demethoxyubiquinol 3-hydroxylase: S4054249_17805; 3-demethoxyubiquinol 3-hydroxylase: S4054249_21165.
* D-Fructose 6-phosphate <=> D-Fructose 1,6-bisphosphate. ATP + D-Fructose 6-phosphate <=> ADP + D-Fructose 1,6-bisphosphate (R00756, EC 2.7.1.11). Catalysed by 6-phosphofructokinase 1: S4054249_05780.
* D-Fructose 1,6-bisphosphate <=> Glycerone phosphate + D-Glyceraldehyde 3-phosphate (R01068, EC 4.1.2.13). Catalysed by fructose-bisphosphate aldolase, class II: S4054249_03585.
* D-Glyceraldehyde 3-phosphate <=> Glycerone phosphate (R01015, EC 5.3.1.1). Catalysed by triosephosphate isomerase (TIM): S4054249_15445.
* D-Glyceraldehyde 3-phosphate <=> 3-Phospho-D-glyceroyl phosphate. D-Glyceraldehyde 3-phosphate + Orthophosphate + NAD+ <=> 3-Phospho-D-glyceroyl phosphate + NADH + H+ (R01061, EC 1.2.1.12). Catalysed by glyceraldehyde 3-phosphate dehydrogenase (phosphorylating): gapA (S4054249_12275), S4054249_14360.
* D-Glyceraldehyde 3-phosphate + D-Fructose 6-phosphate <=> D-Erythrose 4-phosphate + D-Xylulose 5-phosphate. D-Fructose 6-phosphate + D-Glyceraldehyde 3-phosphate <=> D-Erythrose 4-phosphate + D-Xylulose 5-phosphate (R01067, EC 2.2.1.1). Catalysed by transketolase: S4054249_05710, S4054249_06240, S4054249_06245.
* D-Glyceraldehyde 3-phosphate + Sedoheptulose 7-phosphate <=> D-Xylulose 5-phosphate + D-Ribose 5-phosphate. Sedoheptulose 7-phosphate + D-Glyceraldehyde 3-phosphate <=> D-Ribose 5-phosphate + D-Xylulose 5-phosphate (R01641, EC 2.2.1.1). Catalysed by transketolase: S4054249_05710, S4054249_06240, S4054249_06245.
* D-Ribose 5-phosphate <=> 5-Phospho-alpha-D-ribose 1-diphosphate. ATP + D-Ribose 5-phosphate <=> AMP + 5-Phospho-alpha-D-ribose 1-diphosphate (R01049, EC 2.7.6.1). Catalysed by ribose-phosphate pyrophosphokinase: S4054249_17720.
* D-Ribose 5-phosphate <=> D-Ribulose 5-phosphate (R01056, EC 5.3.1.6). Catalysed by ribose 5-phosphate isomerase A: S4054249_04875.
* D-Glyceraldehyde 3-phosphate + Sedoheptulose 7-phosphate <=> D-Erythrose 4-phosphate + D-Fructose 6-phosphate. Sedoheptulose 7-phosphate + D-Glyceraldehyde 3-phosphate <=> D-Erythrose 4-phosphate + D-Fructose 6-phosphate (R08575, EC 2.2.1.2). Catalysed by transaldolase: S4054249_05085.
* D-Fructose 6-phosphate <=> D-Fructose 1,6-bisphosphate. D-Fructose 1,6-bisphosphate + H2O <=> D-Fructose 6-phosphate + Orthophosphate (R00762, EC 3.1.3.11). Catalysed by fructose-1,6-bisphosphatase I: S4054249_02295.
* 2-Oxoadipate <=> Glutaryl-CoA. 2-Oxoadipate + CoA + NAD+ <=> Glutaryl-CoA + CO2 + NADH + H+ (R01933, EC 1.2.1.-). Catalysed by dihydrolipoyl dehydrogenase: S4054249_02430, S4054249_23505; 2-oxoglutarate dehydrogenase E2 component (dihydrolipoamide succinyltransferase): S4054249_12075.
* Indole <=> L-Tryptophan. L-Serine + Indole <=> L-Tryptophan + H2O (R00674, EC 4.2.1.20). Catalysed by tryptophan synthase alpha chain: S4054249_14250; tryptophan synthase beta chain: S4054249_14245.
* S-Adenosyl-L-methionine <=> S-Adenosylmethioninamine. S-Adenosyl-L-methionine + H+ <=> S-Adenosylmethioninamine + CO2 (R00178, EC 4.1.1.50). Catalysed by S-adenosylmethionine decarboxylase: S4054249_01595, S4054249_02675.
* L-Arginine <=> Agmatine. L-Arginine <=> Agmatine + CO2 (R00566, EC 4.1.1.19). Catalysed by arginine decarboxylase: S4054249_00805.
* Agmatine <=> Putrescine. Agmatine + H2O <=> Putrescine + Urea (R01157, EC 3.5.3.11). Catalysed by agmatinase: S4054249_21810.
* Prephenate <=> 3-(4-Hydroxyphenyl)pyruvate. Prephenate + NAD+ <=> 3-(4-Hydroxyphenyl)pyruvate + CO2 + NADH + H+ (R01728, EC 1.3.1.12). Catalysed by chorismate mutase / prephenate dehydrogenase: tyrA.
* Isocitrate <=> 2-Oxoglutarate. Isocitrate + NAD+ <=> 2-Oxoglutarate + CO2 + NADH + H+ (R00709, EC 1.1.1.41). Catalysed by isocitrate dehydrogenase (NAD+): S4054249_22210.
* Isocitrate <=> Oxalosuccinate. Isocitrate + NADP+ <=> Oxalosuccinate + NADPH + H+ (R01899, EC 1.1.1.42). Catalysed by isocitrate dehydrogenase: S4054249_09385.
* Oxalosuccinate <=> 2-Oxoglutarate. Oxalosuccinate <=> 2-Oxoglutarate + CO2 (R00268, EC 1.1.1.42). Catalysed by isocitrate dehydrogenase: S4054249_09385.
* (S)-Malate <=> Fumarate. (S)-Malate <=> Fumarate + H2O (R01082, EC 4.2.1.2). Catalysed by fumarate hydratase, class I: S4054249_14980; fumarate hydratase, class II: aspA (S4054249_20375).
* D-Glucose 1-phosphate <=> alpha-D-Glucose 6-phosphate (R00959, EC 5.4.2.2). Catalysed by phosphoglucomutase: S4054249_11790.
* alpha-D-Glucose 6-phosphate <=> beta-D-Glucose 6-phosphate (R02739, EC 5.1.3.15, 5.3.1.9). Catalysed by glucose-6-phosphate 1-epimerase: S4054249_00350; glucose-6-phosphate isomerase: pgi (S4054249_08710).
* beta-D-Glucose 6-phosphate <=> D-Glucono-1,5-lactone 6-phosphate. beta-D-Glucose 6-phosphate + NADP+ <=> D-Glucono-1,5-lactone 6-phosphate + NADPH + H+ (R02736, EC 1.1.1.363, 1.1.1.49). Catalysed by glucose-6-phosphate 1-dehydrogenase: S4054249_08715.
* D-Glucono-1,5-lactone 6-phosphate <=> 6-Phospho-D-gluconate. D-Glucono-1,5-lactone 6-phosphate + H2O <=> 6-Phospho-D-gluconate (R02035, EC 3.1.1.31). Catalysed by 6-phosphogluconolactonase: S4054249_08720.
* 6-Phospho-D-gluconate <=> D-Ribulose 5-phosphate. 6-Phospho-D-gluconate + NADP+ <=> D-Ribulose 5-phosphate + CO2 + NADPH + H+ (R01528, EC 1.1.1.44). Catalysed by 6-phosphogluconate dehydrogenase: S4054249_10930.
* 6-Phospho-D-gluconate <=> D-Ribulose 5-phosphate. 6-Phospho-D-gluconate + NAD+ <=> D-Ribulose 5-phosphate + CO2 + NADH + H+ (R10221, EC 1.1.1.343). Catalysed by 6-phosphogluconate dehydrogenase: S4054249_10930.
* beta-D-Glucose 6-phosphate <=> D-Glucono-1,5-lactone 6-phosphate. beta-D-Glucose 6-phosphate + NAD+ <=> D-Glucono-1,5-lactone 6-phosphate + NADH + H+ (R10907, EC 1.1.1.363). Catalysed by glucose-6-phosphate 1-dehydrogenase: S4054249_08715.
* alpha-D-Glucose 6-phosphate <=> beta-D-Fructose 6-phosphate (R02740, EC 5.3.1.9). Catalysed by glucose-6-phosphate isomerase: pgi.
* alpha-D-Glucose 6-phosphate <=> D-Fructose 6-phosphate (R13199, EC 5.3.1.9). Catalysed by glucose-6-phosphate isomerase: pgi.
* D-Glucose 1-phosphate <=> D-Glucose 6-phosphate (R08639, EC 5.4.2.2). Catalysed by phosphoglucomutase: S4054249_11790.
* D-Glucose 6-phosphate <=> D-Glucose. ATP + D-Glucose <=> ADP + D-Glucose 6-phosphate (R00299, EC 2.7.1.2). Catalysed by glucokinase: S4054249_12295; glucokinase: S4054249_24005.
* D-Glucono-1,5-lactone <=> D-Gluconic acid. D-Glucono-1,5-lactone + H2O <=> D-Gluconic acid (R01519, EC 3.1.1.17). Catalysed by gluconolactonase: S4054249_17130.
* D-Glucose 6-phosphate <=> D-Fructose 6-phosphate (R00771, EC 5.3.1.9). Catalysed by glucose-6-phosphate isomerase: pgi.
* 1D-myo-Inositol 3-phosphate <=> myo-Inositol. 1D-myo-Inositol 3-phosphate + H2O <=> myo-Inositol + Orthophosphate (R01187, EC 3.1.3.25). Catalysed by myo-inositol-1(or 4)-monophosphatase: S4054249_04180.
* Starch <=> D-Glucose 1-phosphate. Starch + Orthophosphate <=> Amylose + D-Glucose 1-phosphate (R02111, EC 2.4.1.1). Catalysed by glycogen phosphorylase: S4054249_22080; 4-alpha-glucanotransferase: S4054249_22065.
* Starch <=> Maltose + Dextrin. Starch <=> Dextrin + Maltose (R02112, EC 3.2.1.1). Catalysed by alpha-amylase: S4054249_03070, S4054249_10060, S4054249_10065.
* Maltodextrin <=> Maltose. Maltodextrin + H2O <=> Maltose (R11262, EC 3.2.1.1). Catalysed by alpha-amylase: S4054249_03070, S4054249_10060, S4054249_10065.
* alpha,alpha-Trehalose <=> D-Glucose. alpha,alpha-Trehalose + H2O <=> 2 D-Glucose (R00010, EC 3.2.1.28). Catalysed by alpha,alpha-trehalase: S4054249_21585.
* L-Homoserine <=> O-Succinyl-L-homoserine. Succinyl-CoA + L-Homoserine <=> CoA + O-Succinyl-L-homoserine (R01777, EC 2.3.1.46). Catalysed by homoserine O-succinyltransferase/O-acetyltransferase: S4054249_16400.
* O-Succinyl-L-homoserine <=> Succinate + L-Cystathionine. O-Succinyl-L-homoserine + L-Cysteine <=> L-Cystathionine + Succinate (R03260, EC 2.5.1.48). Catalysed by cystathionine gamma-synthase: S4054249_01335.
* Succinate <=> Succinyl-CoA. ATP + Succinate + CoA <=> ADP + Orthophosphate + Succinyl-CoA (R00405, EC 6.2.1.5). Catalysed by succinyl-CoA synthetase alpha subunit: S4054249_12065; succinyl-CoA synthetase beta subunit: sucC (S4054249_12070).
* Succinate <=> Fumarate. Quinone + Succinate <=> Hydroquinone + Fumarate (R02164, EC 1.3.5.1). Catalysed by succinate dehydrogenase flavoprotein subunit: sdhA (S4054249_12090); succinate dehydrogenase iron-sulfur subunit: sdhB (S4054249_12085); succinate dehydrogenase cytochrome b subunit: S4054249_02865, S4054249_12100; succinate dehydrogenase membrane anchor subunit: S4054249_02870, sdhD (S4054249_12095).
* L-Threonine <=> Glycine. L-Threonine <=> Glycine + Acetaldehyde (R00751, EC 4.1.2.48). Catalysed by threonine aldolase: S4054249_21540.
* L-Threonine <=> 2-Oxobutanoate. L-Threonine <=> 2-Oxobutanoate + Ammonia (R00996, EC 4.3.1.19). Catalysed by threonine dehydratase: S4054249_01475.
* Penicillin <=> 6-Aminopenicillanate. Penicillin + H2O <=> Carboxylate + 6-Aminopenicillanate (R02170, EC 3.5.1.11). Catalysed by penicillin G amidase: S4054249_20235, S4054249_22500, S4054249_23730.
* Fe-coproporphyrin III <=> Coproporphyrin III. Fe-coproporphyrin III + 2 H+ <=> Coproporphyrin III + Fe2+ (R11329, EC 4.99.1.9). Catalysed by protoporphyrin/coproporphyrin ferrochelatase: hemH.
* Aminofructose 6-phosphate <=> Iminoerythrose 4-phosphate. Aminofructose 6-phosphate + D-Ribose 5-phosphate <=> Iminoerythrose 4-phosphate + Sedoheptulose 7-phosphate (R06590, EC 2.2.1.1). Catalysed by transketolase: S4054249_05710, S4054249_06240, S4054249_06245.
* AMP <=> ADP. ATP + AMP <=> 2 ADP (R00127, EC 2.7.4.3). Catalysed by adenylate kinase: S4054249_12270.
* IMP <=> 1-(5'-Phosphoribosyl)-5-formamido-4-imidazolecarboxamide. IMP + H2O <=> 1-(5'-Phosphoribosyl)-5-formamido-4-imidazolecarboxamide (R01127, EC 3.5.4.10). Catalysed by phosphoribosylaminoimidazolecarboxamide formyltransferase / IMP cyclohydrolase: purH (S4054249_18070).
* IMP <=> Xanthosine 5'-phosphate. IMP + NAD+ + H2O <=> Xanthosine 5'-phosphate + NADH + H+ (R01130, EC 1.1.1.205). Catalysed by IMP dehydrogenase: S4054249_02330.
* Xanthosine 5'-phosphate <=> Xanthosine. Xanthosine 5'-phosphate + H2O <=> Xanthosine + Orthophosphate (R02719, EC 3.1.3.5). Catalysed by 5'/3'-nucleotidase: S4054249_04460; 5'-nucleotidase / UDP-sugar diphosphatase: ushA (S4054249_21875).
* Xanthosine <=> Xanthine. Xanthosine + Orthophosphate <=> Xanthine + alpha-D-Ribose 1-phosphate (R02297, EC 2.4.2.1). Catalysed by purine-nucleoside phosphorylase: deoD (S4054249_24740).
* L-Asparagine <=> L-Aspartate. ATP + L-Aspartate + Ammonia <=> AMP + Diphosphate + L-Asparagine (R00483, EC 6.3.1.1). Catalysed by aspartate--ammonia ligase: S4054249_03360.
* L-Asparagine <=> L-Aspartate. L-Asparagine + H2O <=> L-Aspartate + Ammonia (R00485, EC 3.5.1.1). Catalysed by L-asparaginase: ansA (S4054249_10925); L-asparaginase / beta-aspartyl-peptidase: S4054249_08745.
* Sulfate <=> Adenylyl sulfate. ATP + Sulfate <=> Diphosphate + Adenylyl sulfate (R00529, EC 2.7.7.4). Catalysed by sulfate adenylyltransferase subunit 1: S4054249_19620; sulfate adenylyltransferase subunit 2: S4054249_19615.
* L-Asparagine <=> L-Aspartate. ATP + L-Aspartate + L-Glutamine + H2O <=> AMP + Diphosphate + L-Asparagine + L-Glutamate (R00578, EC 6.3.5.4). Catalysed by asparagine synthase (glutamine-hydrolysing): asnB (S4054249_10195).
* N-Acetylornithine <=> L-Ornithine. N-Acetylornithine + H2O <=> Acetate + L-Ornithine (R00669, EC 3.5.1.16). Catalysed by acetylornithine deacetylase: S4054249_18405.
* Ethanol <=> Acetaldehyde. Ethanol + NAD+ <=> Acetaldehyde + NADH + H+ (R00754, EC 1.1.1.1). Catalysed by S-(hydroxymethyl)glutathione dehydrogenase / alcohol dehydrogenase: S4054249_06220, S4054249_09270; alcohol dehydrogenase, propanol-preferring: S4054249_16205.
* 5-Phosphoribosylamine <=> 5-Phospho-alpha-D-ribose 1-diphosphate. 5-Phosphoribosylamine + Diphosphate + L-Glutamate <=> L-Glutamine + 5-Phospho-alpha-D-ribose 1-diphosphate + H2O (R01072, EC 2.4.2.14). Catalysed by amidophosphoribosyltransferase: S4054249_17065.
* L-Leucine <=> 4-Methyl-2-oxopentanoate. L-Leucine + H2O + NAD+ <=> 4-Methyl-2-oxopentanoate + Ammonia + NADH + H+ (R01088, EC 1.4.1.9). Catalysed by leucine dehydrogenase: S4054249_14975.
* L-Leucine <=> 4-Methyl-2-oxopentanoate. L-Leucine + 2-Oxoglutarate <=> 4-Methyl-2-oxopentanoate + L-Glutamate (R01090, EC 2.6.1.42). Catalysed by branched-chain amino acid aminotransferase: S4054249_01465.
* Butanoyl-CoA <=> Crotonoyl-CoA. Butanoyl-CoA + NAD+ <=> Crotonoyl-CoA + NADH + H+ (R01171, EC 1.3.1.44). Catalysed by enoyl-[acyl-carrier protein] reductase / trans-2-enoyl-CoA reductase (NAD+): S4054249_04980.
* beta-D-Glucose <=> beta-D-Glucose 6-phosphate. ATP + beta-D-Glucose <=> ADP + beta-D-Glucose 6-phosphate (R01600, EC 2.7.1.2). Catalysed by glucokinase: S4054249_12295; glucokinase: S4054249_24005.
* Apo-[acyl-carrier protein] <=> Acyl-carrier protein. CoA + Apo-[acyl-carrier protein] <=> Adenosine 3',5'-bisphosphate + Acyl-carrier protein (R01625, EC 2.7.8.7). Catalysed by enterobactin synthetase component D / holo-[acyl-carrier protein] synthase: S4054249_19765.
* alpha-D-Glucose <=> alpha-D-Glucose 6-phosphate. ATP + alpha-D-Glucose <=> ADP + alpha-D-Glucose 6-phosphate (R01786, EC 2.7.1.2). Catalysed by glucokinase: S4054249_12295; glucokinase: S4054249_24005.
* (S)-3-Hydroxybutanoyl-CoA <=> Acetoacetyl-CoA. (S)-3-Hydroxybutanoyl-CoA + NAD+ <=> Acetoacetyl-CoA + NADH + H+ (R01975, EC 1.1.1.35). Catalysed by 3-hydroxyacyl-CoA dehydrogenase / enoyl-CoA hydratase / 3-hydroxybutyryl-CoA epimerase: fadJ (S4054249_08835); 3-hydroxyacyl-CoA dehydrogenase / enoyl-CoA hydratase / 3-hydroxybutyryl-CoA epimerase / enoyl-CoA isomerase: fadB (S4054249_00050).
* N-Acetylornithine <=> N-Acetyl-L-glutamate 5-semialdehyde. N-Acetylornithine + 2-Oxoglutarate <=> N-Acetyl-L-glutamate 5-semialdehyde + L-Glutamate (R02283, EC 2.6.1.11). Catalysed by acetylornithine/N-succinyldiaminopimelate aminotransferase: S4054249_01570, S4054249_22045.
* Prunasin <=> Mandelonitrile. Prunasin + H2O <=> Mandelonitrile + D-Glucose (R02558, EC 3.2.1.21). Catalysed by beta-glucosidase: S4054249_10040.
* Prunasin <=> Amygdalin. Prunasin + D-Glucose <=> Amygdalin + H2O (R02985, EC 3.2.1.21). Catalysed by beta-glucosidase: S4054249_10040.
* (S)-3-Hydroxybutanoyl-CoA <=> Crotonoyl-CoA. (S)-3-Hydroxybutanoyl-CoA <=> Crotonoyl-CoA + H2O (R03026, EC 4.2.1.17). Catalysed by 3-hydroxyacyl-CoA dehydrogenase / enoyl-CoA hydratase / 3-hydroxybutyryl-CoA epimerase: fadJ; 3-hydroxyacyl-CoA dehydrogenase / enoyl-CoA hydratase / 3-hydroxybutyryl-CoA epimerase / enoyl-CoA isomerase: fadB.
* Links (S)-2-Methylbutanoyl-CoA and CoA. (S)-2-Methylbutanoyl-CoA + Enzyme N6-(dihydrolipoyl)lysine <=> CoA + [Dihydrolipoyllysine-residue (2-methylpropanoyl)transferase] S-(2-methylbutanoyl)dihydrolipoyllysine (R03174, EC 2.3.1.168). Catalysed by 2-oxoisovalerate dehydrogenase E2 component (dihydrolipoyl transacylase): S4054249_11770.
* 5-Phosphoribosylamine <=> 5'-Phosphoribosylglycinamide. ATP + 5-Phosphoribosylamine + Glycine <=> ADP + Orthophosphate + 5'-Phosphoribosylglycinamide (R04144, EC 6.3.4.13). Catalysed by phosphoribosylamine---glycine ligase: S4054249_18080.
* 5'-Phosphoribosylglycinamide <=> 5'-Phosphoribosyl-N-formylglycinamide. 10-Formyltetrahydrofolate + 5'-Phosphoribosylglycinamide <=> Tetrahydrofolate + 5'-Phosphoribosyl-N-formylglycinamide (R04325, EC 2.1.2.2). Catalysed by phosphoribosylglycinamide formyltransferase 1: purN (S4054249_14390).
* 5'-Phosphoribosyl-N-formylglycinamide <=> 2-(Formamido)-N1-(5'-phosphoribosyl)acetamidine. ATP + 5'-Phosphoribosyl-N-formylglycinamide + L-Glutamine + H2O <=> ADP + Orthophosphate + 2-(Formamido)-N1-(5'-phosphoribosyl)acetamidine + L-Glutamate (R04463, EC 6.3.5.3). Catalysed by phosphoribosylformylglycinamidine synthase: S4054249_04675.
* 2-(Formamido)-N1-(5'-phosphoribosyl)acetamidine <=> Aminoimidazole ribotide. ATP + 2-(Formamido)-N1-(5'-phosphoribosyl)acetamidine <=> ADP + Orthophosphate + Aminoimidazole ribotide (R04208, EC 6.3.3.1). Catalysed by phosphoribosylformylglycinamidine cyclo-ligase: S4054249_14385.
* Aminoimidazole ribotide <=> 5-Carboxyamino-1-(5-phospho-D-ribosyl)imidazole. ATP + Aminoimidazole ribotide + HCO3- <=> ADP + Orthophosphate + 5-Carboxyamino-1-(5-phospho-D-ribosyl)imidazole (R07404, EC 6.3.4.18). Catalysed by 5-(carboxyamino)imidazole ribonucleotide synthase: S4054249_10275.
* 5-Carboxyamino-1-(5-phospho-D-ribosyl)imidazole <=> 1-(5-Phospho-D-ribosyl)-5-amino-4-imidazolecarboxylate (R07405, EC 5.4.99.18). Catalysed by 5-(carboxyamino)imidazole ribonucleotide mutase: S4054249_10270.
* 1-(5-Phospho-D-ribosyl)-5-amino-4-imidazolecarboxylate <=> 1-(5'-Phosphoribosyl)-5-amino-4-(N-succinocarboxamide)-imidazole. ATP + 1-(5-Phospho-D-ribosyl)-5-amino-4-imidazolecarboxylate + L-Aspartate <=> ADP + Orthophosphate + 1-(5'-Phosphoribosyl)-5-amino-4-(N-succinocarboxamide)-imidazole (R04591, EC 6.3.2.6). Catalysed by phosphoribosylaminoimidazole-succinocarboxamide synthase: S4054249_02250.
* 1-(5'-Phosphoribosyl)-5-amino-4-(N-succinocarboxamide)-imidazole <=> 1-(5'-Phosphoribosyl)-5-amino-4-imidazolecarboxamide. 1-(5'-Phosphoribosyl)-5-amino-4-(N-succinocarboxamide)-imidazole <=> Fumarate + 1-(5'-Phosphoribosyl)-5-amino-4-imidazolecarboxamide (R04559, EC 4.3.2.2). Catalysed by adenylosuccinate lyase: S4054249_09365.
* 1-(5'-Phosphoribosyl)-5-amino-4-imidazolecarboxamide <=> 1-(5'-Phosphoribosyl)-5-formamido-4-imidazolecarboxamide. 10-Formyltetrahydrofolate + 1-(5'-Phosphoribosyl)-5-amino-4-imidazolecarboxamide <=> Tetrahydrofolate + 1-(5'-Phosphoribosyl)-5-formamido-4-imidazolecarboxamide (R04560, EC 2.1.2.3). Catalysed by phosphoribosylaminoimidazolecarboxamide formyltransferase / IMP cyclohydrolase: purH.
* 5'-Phosphoribosylglycinamide <=> 5'-Phosphoribosyl-N-formylglycinamide. Formate + ATP + 5'-Phosphoribosylglycinamide <=> ADP + Orthophosphate + 5'-Phosphoribosyl-N-formylglycinamide (R06974, EC 6.3.1.21). Catalysed by phosphoribosylglycinamide formyltransferase 2: purT (S4054249_00885).
* (2S,3S)-3-Hydroxy-2-methylbutanoyl-CoA <=> 2-Methylacetoacetyl-CoA. (2S,3S)-3-Hydroxy-2-methylbutanoyl-CoA + NAD+ <=> 2-Methylacetoacetyl-CoA + NADH + H+ (R04203, EC 1.1.1.35). Catalysed by 3-hydroxyacyl-CoA dehydrogenase / enoyl-CoA hydratase / 3-hydroxybutyryl-CoA epimerase: fadJ; 3-hydroxyacyl-CoA dehydrogenase / enoyl-CoA hydratase / 3-hydroxybutyryl-CoA epimerase / enoyl-CoA isomerase: fadB.
* (2S,3S)-3-Hydroxy-2-methylbutanoyl-CoA <=> 2-Methylbut-2-enoyl-CoA. (2S,3S)-3-Hydroxy-2-methylbutanoyl-CoA <=> 2-Methylbut-2-enoyl-CoA + H2O (R04204, EC 4.2.1.17). Catalysed by 3-hydroxyacyl-CoA dehydrogenase / enoyl-CoA hydratase / 3-hydroxybutyryl-CoA epimerase: fadJ; 3-hydroxyacyl-CoA dehydrogenase / enoyl-CoA hydratase / 3-hydroxybutyryl-CoA epimerase / enoyl-CoA isomerase: fadB.
* 2-Octaprenyl-6-methoxy-1,4-benzoquinone <=> 2-Octaprenyl-3-methyl-6-methoxy-1,4-benzoquinone. 2-Octaprenyl-6-methoxy-1,4-benzoquinone + S-Adenosyl-L-methionine <=> 2-Octaprenyl-3-methyl-6-methoxy-1,4-benzoquinone + S-Adenosyl-L-homocysteine (R04990). Catalysed by demethylmenaquinone methyltransferase / 2-methoxy-6-polyprenyl-1,4-benzoquinol methylase: ubiE.
* 2-Octaprenyl-3-methyl-5-hydroxy-6-methoxy-1,4-benzoquinone <=> Ubiquinone-8. 2-Octaprenyl-3-methyl-5-hydroxy-6-methoxy-1,4-benzoquinone + S-Adenosyl-L-methionine <=> Ubiquinone-8 + S-Adenosyl-L-homocysteine (R05614, EC 2.1.1.64). Catalysed by 2-polyprenyl-6-hydroxyphenyl methylase / 3-demethylubiquinone-9 3-methyltransferase: S4054249_09480.
* 3,5-Dihydroxy-phenylglycine <=> 3,5-Dihydroxyphenylglyoxylate. 3,5-Dihydroxy-phenylglycine + 2-Oxoglutarate <=> 3,5-Dihydroxyphenylglyoxylate + L-Glutamate (R06634, EC 2.6.1.103). Catalysed by (S)-3,5-dihydroxyphenylglycine transaminase: S4054249_22560.
* UDP-glucose <=> D-Glucose 1-phosphate. UTP + D-Glucose 1-phosphate <=> Diphosphate + UDP-glucose (R00289, EC 2.7.7.9). Catalysed by UTP--glucose-1-phosphate uridylyltransferase: S4054249_03325.
* D-Fructose <=> D-Fructose 6-phosphate. ATP + D-Fructose <=> ADP + D-Fructose 6-phosphate (R00760, EC 2.7.1.4). Catalysed by fructokinase: S4054249_22755.
* Sucrose <=> D-Fructose. Sucrose + H2O <=> D-Fructose + D-Glucose (R00801, EC 3.2.1.20). Catalysed by alpha-glucosidase: S4054249_07055, S4054249_19960.
* (S)-3-Methyl-2-oxopentanoic acid + Enzyme N6-(lipoyl)lysine <=> [Dihydrolipoyllysine-residue (2-methylpropanoyl)transferase] S-(2-methylbutanoyl)dihydrolipoyllysine + CO2 (R04225, EC 1.2.4.4). Catalysed by 2-oxoisovalerate dehydrogenase E1 component subunit alpha: S4054249_11780; 2-oxoisovalerate dehydrogenase E1 component subunit beta: S4054249_11775.
* Enzyme N6-(dihydrolipoyl)lysine + NAD+ <=> Enzyme N6-(lipoyl)lysine + NADH + H+ (R07618, EC 1.8.1.4). Catalysed by dihydrolipoyl dehydrogenase: S4054249_02430, S4054249_23505.

Other genes on the map:
* S4054249_04755: thiosulfate sulfurtransferase [K02439; EC 2.8.1.1]
* S4054249_14460: phosphate acyltransferase [K03621; EC 2.3.1.274]
* S4054249_11115: acyltransferase [K12251; EC 3.5.1.53]

Modules complete in this genome:
* Valine/isoleucine biosynthesis, pyruvate => valine / 2-oxobutanoate => isoleucine (M00019)
* Cysteine biosynthesis, serine => cysteine (M00021)
* Shikimate pathway, phosphoenolpyruvate + erythrose-4P => chorismate (M00022)
* Tryptophan biosynthesis, chorismate => tryptophan (M00023)
* Riboflavin biosynthesis, plants and bacteria, GTP => riboflavin/FMN/FAD (M00125)
* Histidine biosynthesis, PRPP => histidine (M00026)
* Glyoxylate cycle (M00012)
* Ubiquinone biosynthesis, prokaryotes, chorismate (+ polyprenyl-PP) => ubiquinol (M00117)
* Threonine biosynthesis, aspartate => homoserine => threonine (M00018)
* Heme biosynthesis, plants and bacteria, glutamate => heme (M00121)
* Leucine biosynthesis, 2-oxoisovalerate => 2-oxoisocaproate (M00432)
* Siroheme biosynthesis, glutamyl-tRNA => siroheme (M00846)
* dTDP-L-Rha biosynthesis, Glc-1P => dTDP-L-Rha (M00793)

Related pathways:
* Glycolysis / Gluconeogenesis; Citrate cycle (TCA cycle); Pentose phosphate pathway; Ascorbate and aldarate metabolism; Mycolic acid biosynthesis; Ubiquinone and other terpenoid-quinone biosynthesis; Arginine biosynthesis; Purine metabolism; Alanine, aspartate and glutamate metabolism; Glycine, serine and threonine metabolism; Monobactam biosynthesis; Cysteine and methionine metabolism; Valine, leucine and isoleucine degradation; Valine, leucine and isoleucine biosynthesis; Lysine biosynthesis; Carbapenem biosynthesis; Histidine metabolism; Tryptophan metabolism; Phenylalanine, tyrosine and tryptophan biosynthesis; Novobiocin biosynthesis; Staurosporine biosynthesis; Cyanoamino acid metabolism; Starch and sucrose metabolism; Streptomycin biosynthesis; Polyketide sugar unit biosynthesis; Acarbose and validamycin biosynthesis; Glycerophospholipid metabolism; alpha-Linolenic acid metabolism; Glyoxylate and dicarboxylate metabolism; Butanoate metabolism; Riboflavin metabolism; Pantothenate and CoA biosynthesis; Porphyrin metabolism; Terpenoid backbone biosynthesis; Biosynthesis of various plant secondary metabolites; Biosynthesis of siderophore group nonribosomal peptides; Biosynthesis of vancomycin group antibiotics
